Ubiquinone and other terpenoid-quinone biosynthesis in an organism or community that the file does not name
Subsystem of FNED7-bin-1 (celawson87/reverseEcology), a genome-scale metabolic model of an organism or community that the file does not name. It holds 6 reactions and 7 genes.
The model file names no subsystems; reactions are grouped by the subsystem or pathway that their identifiers have in BiGG, VMH, KEGG or MetaCyc, so a group may be only a fragment of its pathway.

1. L-Tyrosine:2-oxoglutarate aminotransferase, EC 2.6.1.1, 2.6.1.5, 2.6.1.57
   2-Oxoglutarate + L-Tyrosine ⇌ L-Glutamate + p-hydroxyphenylpyruvate  (cytosol)
   Genes: FNED7-bin-1_CDS_1741 or FNED7-bin-1_CDS_2647

2. Chorismate hydroxymutase, EC 5.4.4.2, 5.4.99.6
   Chorismate ⇌ Isochorismate  (cytosol)
   Genes: FNED7-bin-1_CDS_1807 or FNED7-bin-1_CDS_1807 or FNED7-bin-1_CDS_1807

3. 2 succinyl 5 enolpyruvyl 6 hydroxy 3 cyclohexene 1 carboxylate synthase, EC 2.2.1.9
   2-Oxoglutarate + H+ + Isochorismate → CO2 + 2-Succinyl-5-enolpyruvyl-6-hydroxy-3-cyclohexene-1-carboxylate  (cytosol)
   Genes: FNED7-bin-1_CDS_1808

4. 1R 6R 6 hydroxy 2 succinylcyclohexa 2 4 diene 1 carboxylate hydrolyase 2 succinylbenzoate forming, EC 4.2.1.113
   SHCHC → H2O + Succinylbenzoate  (cytosol)
   Genes: FNED7-bin-1_CDS_1809

5. O-Succinylbenzoate:CoA ligase (AMP-forming), EC 6.2.1.26
   ATP + CoA + Succinylbenzoate → PPi + AMP + H+ + Succinylbenzoyl-CoA  (cytosol)
   Genes: FNED7-bin-1_CDS_1811

6. 4 2 carboxyphenyl 4 oxobutanoyl CoA dehydratase cyclizing, EC 4.1.3.36
   H+ + Succinylbenzoyl-CoA → H2O + 1,4-Dihydroxy-2-naphthoyl-CoA  (cytosol)
   Genes: FNED7-bin-1_CDS_1810

Genes: FNED7-bin-1_CDS_1741, FNED7-bin-1_CDS_2647, FNED7-bin-1_CDS_1808, FNED7-bin-1_CDS_1810, FNED7-bin-1_CDS_1811, FNED7-bin-1_CDS_1807, FNED7-bin-1_CDS_1809